One subsystem of filtered-Reactions.tbl (DriesClose/Validation-PaRMMoSaHN), a genome-scale metabolic model of an organism or community that the file does not name: 4 reactions and 3 genes.

reaction | equation | compartment | EC | gene rule | PMID
Isopentenyl-diphosphate delta3-delta2-isomerase | Isopentenyldiphosphate <=> DMAPP | cytosol | 5.3.3.2 | KDHFCO_02235 | -
Dimethylallyl-diphosphate:isopentenyl-diphosphate | Isopentenyldiphosphate + DMAPP <=> PPi + H+ + Geranyldiphosphate | cytosol | 2.5.1.1 | KDHFCO_08770 | -
Isopentenyl phosphate isomerase | Isopentenyl phosphate <=> DMAP | cytosol | 5.3.3.2 | KDHFCO_02235 | -
(2Z,6E)-farnesyl-diphosphate:isopentenyl-diphosphate farnesylcistransferase (adding 7 isopentenyl units) | 7 Isopentenyldiphosphate + (2Z,6E)-Farnesyl diphosphate => 7 PPi + 9 H+ + (2Z,6Z,10Z,14Z,18Z,22Z,26Z,30Z,34E)-Decaprenyl diphosphate | cytosol | 2.5.1.86 | KDHFCO_12535 | -

Genes: KDHFCO_02235, KDHFCO_08770, KDHFCO_12535

Subsystem: mono-trans, poly-cis decaprenyl phosphate biosynthesis